One subsystem of tarmodcandida (hongzhonglu/AlphaGEM), a genome-scale metabolic model of Saccharomyces cerevisiae S288C: 160 reactions and 3 genes (part 1 of 2).

1. inositolphosphotransferase (PI (1-16:0, 2-16:1) MIPC-A (C24)), EC 2.-.-.-
   mannosylinositol phosphorylceramide A (C24) [Golgi apparatus] + 1-phosphatidyl-1D-myo-inositol (1-16:0, 2-16:1) [gm] => inositol phosphomannosylinositol phosphoceramide A (C24) [Golgi apparatus] + diglyceride (1-16:0, 2-16:1) [gm]
   Genes: A0A1D8PEJ5
   Evidence: PMID 18296751, 9368028

2. inositolphosphotransferase (PI (1-16:1, 2-16:1) MIPC-A (C24)), EC 2.-.-.-
   mannosylinositol phosphorylceramide A (C24) [Golgi apparatus] + 1-phosphatidyl-1D-myo-inositol (1-16:1, 2-16:1) [gm] => inositol phosphomannosylinositol phosphoceramide A (C24) [Golgi apparatus] + diglyceride (1-16:1, 2-16:1) [gm]
   Genes: A0A1D8PEJ5
   Evidence: PMID 18296751, 9368028

3. inositolphosphotransferase (PI (1-18:0, 2-16:1) MIPC-A (C24)), EC 2.-.-.-
   mannosylinositol phosphorylceramide A (C24) [Golgi apparatus] + 1-phosphatidyl-1D-myo-inositol (1-18:0, 2-16:1) [gm] => inositol phosphomannosylinositol phosphoceramide A (C24) [Golgi apparatus] + diglyceride (1-18:0, 2-16:1) [gm]
   Genes: A0A1D8PEJ5
   Evidence: PMID 18296751, 9368028

4. inositolphosphotransferase (PI (1-18:1, 2-16:1) MIPC-A (C24)), EC 2.-.-.-
   mannosylinositol phosphorylceramide A (C24) [Golgi apparatus] + 1-phosphatidyl-1D-myo-inositol (1-18:1, 2-16:1) [gm] => inositol phosphomannosylinositol phosphoceramide A (C24) [Golgi apparatus] + diglyceride (1-18:1, 2-16:1) [gm]
   Genes: A0A1D8PEJ5
   Evidence: PMID 18296751, 9368028

5. inositolphosphotransferase (PI (1-16:0, 2-18:1) MIPC-A (C24)), EC 2.-.-.-
   mannosylinositol phosphorylceramide A (C24) [Golgi apparatus] + 1-phosphatidyl-1D-myo-inositol (1-16:0, 2-18:1) [gm] => inositol phosphomannosylinositol phosphoceramide A (C24) [Golgi apparatus] + diglyceride (1-16:0, 2-18:1) [gm]
   Genes: A0A1D8PEJ5
   Evidence: PMID 18296751, 9368028

6. inositolphosphotransferase (PI (1-16:1, 2-18:1) MIPC-A (C24)), EC 2.-.-.-
   mannosylinositol phosphorylceramide A (C24) [Golgi apparatus] + 1-phosphatidyl-1D-myo-inositol (1-16:1, 2-18:1) [gm] => inositol phosphomannosylinositol phosphoceramide A (C24) [Golgi apparatus] + diglyceride (1-16:1, 2-18:1) [gm]
   Genes: A0A1D8PEJ5
   Evidence: PMID 18296751, 9368028

7. inositolphosphotransferase (PI (1-18:0, 2-18:1) MIPC-A (C24)), EC 2.-.-.-
   mannosylinositol phosphorylceramide A (C24) [Golgi apparatus] + 1-phosphatidyl-1D-myo-inositol (1-18:0, 2-18:1) [gm] => inositol phosphomannosylinositol phosphoceramide A (C24) [Golgi apparatus] + diglyceride (1-18:0, 2-18:1) [gm]
   Genes: A0A1D8PEJ5
   Evidence: PMID 18296751, 9368028

8. inositolphosphotransferase (PI (1-18:1, 2-18:1) MIPC-A (C24)), EC 2.-.-.-
   mannosylinositol phosphorylceramide A (C24) [Golgi apparatus] + 1-phosphatidyl-1D-myo-inositol (1-18:1, 2-18:1) [gm] => inositol phosphomannosylinositol phosphoceramide A (C24) [Golgi apparatus] + diglyceride (1-18:1, 2-18:1) [gm]
   Genes: A0A1D8PEJ5
   Evidence: PMID 18296751, 9368028

9. inositolphosphotransferase (PI (1-16:0, 2-16:1) MIPC-A (C26)), EC 2.-.-.-
   mannosylinositol phosphorylceramide A (C26) [Golgi apparatus] + 1-phosphatidyl-1D-myo-inositol (1-16:0, 2-16:1) [gm] => inositol phosphomannosylinositol phosphoceramide A (C26) [Golgi apparatus] + diglyceride (1-16:0, 2-16:1) [gm]
   Genes: A0A1D8PEJ5
   Evidence: PMID 18296751, 9368028

10. inositolphosphotransferase (PI (1-16:1, 2-16:1) MIPC-A (C26)), EC 2.-.-.-
   mannosylinositol phosphorylceramide A (C26) [Golgi apparatus] + 1-phosphatidyl-1D-myo-inositol (1-16:1, 2-16:1) [gm] => inositol phosphomannosylinositol phosphoceramide A (C26) [Golgi apparatus] + diglyceride (1-16:1, 2-16:1) [gm]
   Genes: A0A1D8PEJ5
   Evidence: PMID 18296751, 9368028

11. inositolphosphotransferase (PI (1-18:0, 2-16:1) MIPC-A (C26)), EC 2.-.-.-
   mannosylinositol phosphorylceramide A (C26) [Golgi apparatus] + 1-phosphatidyl-1D-myo-inositol (1-18:0, 2-16:1) [gm] => inositol phosphomannosylinositol phosphoceramide A (C26) [Golgi apparatus] + diglyceride (1-18:0, 2-16:1) [gm]
   Genes: A0A1D8PEJ5
   Evidence: PMID 18296751, 9368028

12. inositolphosphotransferase (PI (1-18:1, 2-16:1) MIPC-A (C26)), EC 2.-.-.-
   mannosylinositol phosphorylceramide A (C26) [Golgi apparatus] + 1-phosphatidyl-1D-myo-inositol (1-18:1, 2-16:1) [gm] => inositol phosphomannosylinositol phosphoceramide A (C26) [Golgi apparatus] + diglyceride (1-18:1, 2-16:1) [gm]
   Genes: A0A1D8PEJ5
   Evidence: PMID 18296751, 9368028

13. inositolphosphotransferase (PI (1-16:0, 2-18:1) MIPC-A (C26)), EC 2.-.-.-
   mannosylinositol phosphorylceramide A (C26) [Golgi apparatus] + 1-phosphatidyl-1D-myo-inositol (1-16:0, 2-18:1) [gm] => inositol phosphomannosylinositol phosphoceramide A (C26) [Golgi apparatus] + diglyceride (1-16:0, 2-18:1) [gm]
   Genes: A0A1D8PEJ5
   Evidence: PMID 18296751, 9368028

14. inositolphosphotransferase (PI (1-16:1, 2-18:1) MIPC-A (C26)), EC 2.-.-.-
   mannosylinositol phosphorylceramide A (C26) [Golgi apparatus] + 1-phosphatidyl-1D-myo-inositol (1-16:1, 2-18:1) [gm] => inositol phosphomannosylinositol phosphoceramide A (C26) [Golgi apparatus] + diglyceride (1-16:1, 2-18:1) [gm]
   Genes: A0A1D8PEJ5
   Evidence: PMID 18296751, 9368028

15. inositolphosphotransferase (PI (1-18:0, 2-18:1) MIPC-A (C26)), EC 2.-.-.-
   mannosylinositol phosphorylceramide A (C26) [Golgi apparatus] + 1-phosphatidyl-1D-myo-inositol (1-18:0, 2-18:1) [gm] => inositol phosphomannosylinositol phosphoceramide A (C26) [Golgi apparatus] + diglyceride (1-18:0, 2-18:1) [gm]
   Genes: A0A1D8PEJ5
   Evidence: PMID 18296751, 9368028

16. inositolphosphotransferase (PI (1-18:1, 2-18:1) MIPC-A (C26)), EC 2.-.-.-
   mannosylinositol phosphorylceramide A (C26) [Golgi apparatus] + 1-phosphatidyl-1D-myo-inositol (1-18:1, 2-18:1) [gm] => inositol phosphomannosylinositol phosphoceramide A (C26) [Golgi apparatus] + diglyceride (1-18:1, 2-18:1) [gm]
   Genes: A0A1D8PEJ5
   Evidence: PMID 18296751, 9368028

17. inositolphosphotransferase (PI (1-16:0, 2-16:1) MIPC-B' (C24)), EC 2.-.-.-
   mannosylinositol phosphorylceramide B' (C24) [Golgi apparatus] + 1-phosphatidyl-1D-myo-inositol (1-16:0, 2-16:1) [gm] => inositol phosphomannosylinositol phosphoceramide B' (C24) [Golgi apparatus] + diglyceride (1-16:0, 2-16:1) [gm]
   Genes: A0A1D8PEJ5
   Evidence: PMID 18296751, 9368028

18. inositolphosphotransferase (PI (1-16:1, 2-16:1) MIPC-B' (C24)), EC 2.-.-.-
   mannosylinositol phosphorylceramide B' (C24) [Golgi apparatus] + 1-phosphatidyl-1D-myo-inositol (1-16:1, 2-16:1) [gm] => inositol phosphomannosylinositol phosphoceramide B' (C24) [Golgi apparatus] + diglyceride (1-16:1, 2-16:1) [gm]
   Genes: A0A1D8PEJ5
   Evidence: PMID 18296751, 9368028

19. inositolphosphotransferase (PI (1-18:0, 2-16:1) MIPC-B' (C24)), EC 2.-.-.-
   mannosylinositol phosphorylceramide B' (C24) [Golgi apparatus] + 1-phosphatidyl-1D-myo-inositol (1-18:0, 2-16:1) [gm] => inositol phosphomannosylinositol phosphoceramide B' (C24) [Golgi apparatus] + diglyceride (1-18:0, 2-16:1) [gm]
   Genes: A0A1D8PEJ5
   Evidence: PMID 18296751, 9368028

20. inositolphosphotransferase (PI (1-18:1, 2-16:1) MIPC-B' (C24)), EC 2.-.-.-
   mannosylinositol phosphorylceramide B' (C24) [Golgi apparatus] + 1-phosphatidyl-1D-myo-inositol (1-18:1, 2-16:1) [gm] => inositol phosphomannosylinositol phosphoceramide B' (C24) [Golgi apparatus] + diglyceride (1-18:1, 2-16:1) [gm]
   Genes: A0A1D8PEJ5
   Evidence: PMID 18296751, 9368028

21. inositolphosphotransferase (PI (1-16:0, 2-18:1) MIPC-B' (C24)), EC 2.-.-.-
   mannosylinositol phosphorylceramide B' (C24) [Golgi apparatus] + 1-phosphatidyl-1D-myo-inositol (1-16:0, 2-18:1) [gm] => inositol phosphomannosylinositol phosphoceramide B' (C24) [Golgi apparatus] + diglyceride (1-16:0, 2-18:1) [gm]
   Genes: A0A1D8PEJ5
   Evidence: PMID 18296751, 9368028

22. inositolphosphotransferase (PI (1-16:1, 2-18:1) MIPC-B' (C24)), EC 2.-.-.-
   mannosylinositol phosphorylceramide B' (C24) [Golgi apparatus] + 1-phosphatidyl-1D-myo-inositol (1-16:1, 2-18:1) [gm] => inositol phosphomannosylinositol phosphoceramide B' (C24) [Golgi apparatus] + diglyceride (1-16:1, 2-18:1) [gm]
   Genes: A0A1D8PEJ5
   Evidence: PMID 18296751, 9368028

23. inositolphosphotransferase (PI (1-18:0, 2-18:1) MIPC-B' (C24)), EC 2.-.-.-
   mannosylinositol phosphorylceramide B' (C24) [Golgi apparatus] + 1-phosphatidyl-1D-myo-inositol (1-18:0, 2-18:1) [gm] => inositol phosphomannosylinositol phosphoceramide B' (C24) [Golgi apparatus] + diglyceride (1-18:0, 2-18:1) [gm]
   Genes: A0A1D8PEJ5
   Evidence: PMID 18296751, 9368028

24. inositolphosphotransferase (PI (1-18:1, 2-18:1) MIPC-B' (C24)), EC 2.-.-.-
   mannosylinositol phosphorylceramide B' (C24) [Golgi apparatus] + 1-phosphatidyl-1D-myo-inositol (1-18:1, 2-18:1) [gm] => inositol phosphomannosylinositol phosphoceramide B' (C24) [Golgi apparatus] + diglyceride (1-18:1, 2-18:1) [gm]
   Genes: A0A1D8PEJ5
   Evidence: PMID 18296751, 9368028

25. inositolphosphotransferase (PI (1-16:0, 2-16:1) MIPC-B' (C26)), EC 2.-.-.-
   mannosylinositol phosphorylceramide B' (C26) [Golgi apparatus] + 1-phosphatidyl-1D-myo-inositol (1-16:0, 2-16:1) [gm] => inositol phosphomannosylinositol phosphoceramide B' (C26) [Golgi apparatus] + diglyceride (1-16:0, 2-16:1) [gm]
   Genes: A0A1D8PEJ5
   Evidence: PMID 18296751, 9368028

26. inositolphosphotransferase (PI (1-16:1, 2-16:1) MIPC-B' (C26)), EC 2.-.-.-
   mannosylinositol phosphorylceramide B' (C26) [Golgi apparatus] + 1-phosphatidyl-1D-myo-inositol (1-16:1, 2-16:1) [gm] => inositol phosphomannosylinositol phosphoceramide B' (C26) [Golgi apparatus] + diglyceride (1-16:1, 2-16:1) [gm]
   Genes: A0A1D8PEJ5
   Evidence: PMID 18296751, 9368028

27. inositolphosphotransferase (PI (1-18:0, 2-16:1) MIPC-B' (C26)), EC 2.-.-.-
   mannosylinositol phosphorylceramide B' (C26) [Golgi apparatus] + 1-phosphatidyl-1D-myo-inositol (1-18:0, 2-16:1) [gm] => inositol phosphomannosylinositol phosphoceramide B' (C26) [Golgi apparatus] + diglyceride (1-18:0, 2-16:1) [gm]
   Genes: A0A1D8PEJ5
   Evidence: PMID 18296751, 9368028

28. inositolphosphotransferase (PI (1-18:1, 2-16:1) MIPC-B' (C26)), EC 2.-.-.-
   mannosylinositol phosphorylceramide B' (C26) [Golgi apparatus] + 1-phosphatidyl-1D-myo-inositol (1-18:1, 2-16:1) [gm] => inositol phosphomannosylinositol phosphoceramide B' (C26) [Golgi apparatus] + diglyceride (1-18:1, 2-16:1) [gm]
   Genes: A0A1D8PEJ5
   Evidence: PMID 18296751, 9368028

29. inositolphosphotransferase (PI (1-16:0, 2-18:1) MIPC-B' (C26)), EC 2.-.-.-
   mannosylinositol phosphorylceramide B' (C26) [Golgi apparatus] + 1-phosphatidyl-1D-myo-inositol (1-16:0, 2-18:1) [gm] => inositol phosphomannosylinositol phosphoceramide B' (C26) [Golgi apparatus] + diglyceride (1-16:0, 2-18:1) [gm]
   Genes: A0A1D8PEJ5
   Evidence: PMID 18296751, 9368028

30. inositolphosphotransferase (PI (1-16:1, 2-18:1) MIPC-B' (C26)), EC 2.-.-.-
   mannosylinositol phosphorylceramide B' (C26) [Golgi apparatus] + 1-phosphatidyl-1D-myo-inositol (1-16:1, 2-18:1) [gm] => inositol phosphomannosylinositol phosphoceramide B' (C26) [Golgi apparatus] + diglyceride (1-16:1, 2-18:1) [gm]
   Genes: A0A1D8PEJ5
   Evidence: PMID 18296751, 9368028

31. inositolphosphotransferase (PI (1-18:0, 2-18:1) MIPC-B' (C26)), EC 2.-.-.-
   mannosylinositol phosphorylceramide B' (C26) [Golgi apparatus] + 1-phosphatidyl-1D-myo-inositol (1-18:0, 2-18:1) [gm] => inositol phosphomannosylinositol phosphoceramide B' (C26) [Golgi apparatus] + diglyceride (1-18:0, 2-18:1) [gm]
   Genes: A0A1D8PEJ5
   Evidence: PMID 18296751, 9368028

32. inositolphosphotransferase (PI (1-18:1, 2-18:1) MIPC-B' (C26)), EC 2.-.-.-
   mannosylinositol phosphorylceramide B' (C26) [Golgi apparatus] + 1-phosphatidyl-1D-myo-inositol (1-18:1, 2-18:1) [gm] => inositol phosphomannosylinositol phosphoceramide B' (C26) [Golgi apparatus] + diglyceride (1-18:1, 2-18:1) [gm]
   Genes: A0A1D8PEJ5
   Evidence: PMID 18296751, 9368028

33. inositolphosphotransferase (PI (1-16:0, 2-16:1) MIPC-B (C24)), EC 2.-.-.-
   mannosylinositol phosphorylceramide B (C24) [Golgi apparatus] + 1-phosphatidyl-1D-myo-inositol (1-16:0, 2-16:1) [gm] => inositol phosphomannosylinositol phosphoceramide B (C24) [Golgi apparatus] + diglyceride (1-16:0, 2-16:1) [gm]
   Genes: A0A1D8PEJ5
   Evidence: PMID 18296751, 9368028

34. inositolphosphotransferase (PI (1-16:1, 2-16:1) MIPC-B (C24)), EC 2.-.-.-
   mannosylinositol phosphorylceramide B (C24) [Golgi apparatus] + 1-phosphatidyl-1D-myo-inositol (1-16:1, 2-16:1) [gm] => inositol phosphomannosylinositol phosphoceramide B (C24) [Golgi apparatus] + diglyceride (1-16:1, 2-16:1) [gm]
   Genes: A0A1D8PEJ5
   Evidence: PMID 18296751, 9368028

35. inositolphosphotransferase (PI (1-18:0, 2-16:1) MIPC-B (C24)), EC 2.-.-.-
   mannosylinositol phosphorylceramide B (C24) [Golgi apparatus] + 1-phosphatidyl-1D-myo-inositol (1-18:0, 2-16:1) [gm] => inositol phosphomannosylinositol phosphoceramide B (C24) [Golgi apparatus] + diglyceride (1-18:0, 2-16:1) [gm]
   Genes: A0A1D8PEJ5
   Evidence: PMID 18296751, 9368028

36. inositolphosphotransferase (PI (1-18:1, 2-16:1) MIPC-B (C24)), EC 2.-.-.-
   mannosylinositol phosphorylceramide B (C24) [Golgi apparatus] + 1-phosphatidyl-1D-myo-inositol (1-18:1, 2-16:1) [gm] => inositol phosphomannosylinositol phosphoceramide B (C24) [Golgi apparatus] + diglyceride (1-18:1, 2-16:1) [gm]
   Genes: A0A1D8PEJ5
   Evidence: PMID 18296751, 9368028

37. inositolphosphotransferase (PI (1-16:0, 2-18:1) MIPC-B (C24)), EC 2.-.-.-
   mannosylinositol phosphorylceramide B (C24) [Golgi apparatus] + 1-phosphatidyl-1D-myo-inositol (1-16:0, 2-18:1) [gm] => inositol phosphomannosylinositol phosphoceramide B (C24) [Golgi apparatus] + diglyceride (1-16:0, 2-18:1) [gm]
   Genes: A0A1D8PEJ5
   Evidence: PMID 18296751, 9368028

38. inositolphosphotransferase (PI (1-16:1, 2-18:1) MIPC-B (C24)), EC 2.-.-.-
   mannosylinositol phosphorylceramide B (C24) [Golgi apparatus] + 1-phosphatidyl-1D-myo-inositol (1-16:1, 2-18:1) [gm] => inositol phosphomannosylinositol phosphoceramide B (C24) [Golgi apparatus] + diglyceride (1-16:1, 2-18:1) [gm]
   Genes: A0A1D8PEJ5
   Evidence: PMID 18296751, 9368028

39. inositolphosphotransferase (PI (1-18:0, 2-18:1) MIPC-B (C24)), EC 2.-.-.-
   mannosylinositol phosphorylceramide B (C24) [Golgi apparatus] + 1-phosphatidyl-1D-myo-inositol (1-18:0, 2-18:1) [gm] => inositol phosphomannosylinositol phosphoceramide B (C24) [Golgi apparatus] + diglyceride (1-18:0, 2-18:1) [gm]
   Genes: A0A1D8PEJ5
   Evidence: PMID 18296751, 9368028

40. inositolphosphotransferase (PI (1-18:1, 2-18:1) MIPC-B (C24)), EC 2.-.-.-
   mannosylinositol phosphorylceramide B (C24) [Golgi apparatus] + 1-phosphatidyl-1D-myo-inositol (1-18:1, 2-18:1) [gm] => inositol phosphomannosylinositol phosphoceramide B (C24) [Golgi apparatus] + diglyceride (1-18:1, 2-18:1) [gm]
   Genes: A0A1D8PEJ5
   Evidence: PMID 18296751, 9368028

41. inositolphosphotransferase (PI (1-16:0, 2-16:1) MIPC-B (C26)), EC 2.-.-.-
   mannosylinositol phosphorylceramide B (C26) [Golgi apparatus] + 1-phosphatidyl-1D-myo-inositol (1-16:0, 2-16:1) [gm] => inositol phosphomannosylinositol phosphoceramide B (C26) [Golgi apparatus] + diglyceride (1-16:0, 2-16:1) [gm]
   Genes: A0A1D8PEJ5
   Evidence: PMID 18296751, 9368028

42. inositolphosphotransferase (PI (1-16:1, 2-16:1) MIPC-B (C26)), EC 2.-.-.-
   mannosylinositol phosphorylceramide B (C26) [Golgi apparatus] + 1-phosphatidyl-1D-myo-inositol (1-16:1, 2-16:1) [gm] => inositol phosphomannosylinositol phosphoceramide B (C26) [Golgi apparatus] + diglyceride (1-16:1, 2-16:1) [gm]
   Genes: A0A1D8PEJ5
   Evidence: PMID 18296751, 9368028

43. inositolphosphotransferase (PI (1-18:0, 2-16:1) MIPC-B (C26)), EC 2.-.-.-
   mannosylinositol phosphorylceramide B (C26) [Golgi apparatus] + 1-phosphatidyl-1D-myo-inositol (1-18:0, 2-16:1) [gm] => inositol phosphomannosylinositol phosphoceramide B (C26) [Golgi apparatus] + diglyceride (1-18:0, 2-16:1) [gm]
   Genes: A0A1D8PEJ5
   Evidence: PMID 18296751, 9368028

44. inositolphosphotransferase (PI (1-18:1, 2-16:1) MIPC-B (C26)), EC 2.-.-.-
   mannosylinositol phosphorylceramide B (C26) [Golgi apparatus] + 1-phosphatidyl-1D-myo-inositol (1-18:1, 2-16:1) [gm] => inositol phosphomannosylinositol phosphoceramide B (C26) [Golgi apparatus] + diglyceride (1-18:1, 2-16:1) [gm]
   Genes: A0A1D8PEJ5
   Evidence: PMID 18296751, 9368028

45. inositolphosphotransferase (PI (1-16:0, 2-18:1) MIPC-B (C26)), EC 2.-.-.-
   mannosylinositol phosphorylceramide B (C26) [Golgi apparatus] + 1-phosphatidyl-1D-myo-inositol (1-16:0, 2-18:1) [gm] => inositol phosphomannosylinositol phosphoceramide B (C26) [Golgi apparatus] + diglyceride (1-16:0, 2-18:1) [gm]
   Genes: A0A1D8PEJ5
   Evidence: PMID 18296751, 9368028

46. inositolphosphotransferase (PI (1-16:1, 2-18:1) MIPC-B (C26)), EC 2.-.-.-
   mannosylinositol phosphorylceramide B (C26) [Golgi apparatus] + 1-phosphatidyl-1D-myo-inositol (1-16:1, 2-18:1) [gm] => inositol phosphomannosylinositol phosphoceramide B (C26) [Golgi apparatus] + diglyceride (1-16:1, 2-18:1) [gm]
   Genes: A0A1D8PEJ5
   Evidence: PMID 18296751, 9368028

47. inositolphosphotransferase (PI (1-18:0, 2-18:1) MIPC-B (C26)), EC 2.-.-.-
   mannosylinositol phosphorylceramide B (C26) [Golgi apparatus] + 1-phosphatidyl-1D-myo-inositol (1-18:0, 2-18:1) [gm] => inositol phosphomannosylinositol phosphoceramide B (C26) [Golgi apparatus] + diglyceride (1-18:0, 2-18:1) [gm]
   Genes: A0A1D8PEJ5
   Evidence: PMID 18296751, 9368028

48. inositolphosphotransferase (PI (1-18:1, 2-18:1) MIPC-B (C26)), EC 2.-.-.-
   mannosylinositol phosphorylceramide B (C26) [Golgi apparatus] + 1-phosphatidyl-1D-myo-inositol (1-18:1, 2-18:1) [gm] => inositol phosphomannosylinositol phosphoceramide B (C26) [Golgi apparatus] + diglyceride (1-18:1, 2-18:1) [gm]
   Genes: A0A1D8PEJ5
   Evidence: PMID 18296751, 9368028

49. inositolphosphotransferase (PI (1-16:0, 2-16:1) MIPC-C (C24)), EC 2.-.-.-
   mannosylinositol phosphorylceramide C (C24) [Golgi apparatus] + 1-phosphatidyl-1D-myo-inositol (1-16:0, 2-16:1) [gm] => inositol phosphomannosylinositol phosphoceramide C (C24) [Golgi apparatus] + diglyceride (1-16:0, 2-16:1) [gm]
   Genes: A0A1D8PEJ5
   Evidence: PMID 18296751, 9368028

50. inositolphosphotransferase (PI (1-16:1, 2-16:1) MIPC-C (C24)), EC 2.-.-.-
   mannosylinositol phosphorylceramide C (C24) [Golgi apparatus] + 1-phosphatidyl-1D-myo-inositol (1-16:1, 2-16:1) [gm] => inositol phosphomannosylinositol phosphoceramide C (C24) [Golgi apparatus] + diglyceride (1-16:1, 2-16:1) [gm]
   Genes: A0A1D8PEJ5
   Evidence: PMID 18296751, 9368028

51. inositolphosphotransferase (PI (1-18:0, 2-16:1) MIPC-C (C24)), EC 2.-.-.-
   mannosylinositol phosphorylceramide C (C24) [Golgi apparatus] + 1-phosphatidyl-1D-myo-inositol (1-18:0, 2-16:1) [gm] => inositol phosphomannosylinositol phosphoceramide C (C24) [Golgi apparatus] + diglyceride (1-18:0, 2-16:1) [gm]
   Genes: A0A1D8PEJ5
   Evidence: PMID 18296751, 9368028

52. inositolphosphotransferase (PI (1-18:1, 2-16:1) MIPC-C (C24)), EC 2.-.-.-
   mannosylinositol phosphorylceramide C (C24) [Golgi apparatus] + 1-phosphatidyl-1D-myo-inositol (1-18:1, 2-16:1) [gm] => inositol phosphomannosylinositol phosphoceramide C (C24) [Golgi apparatus] + diglyceride (1-18:1, 2-16:1) [gm]
   Genes: A0A1D8PEJ5
   Evidence: PMID 18296751, 9368028

53. inositolphosphotransferase (PI (1-16:0, 2-18:1) MIPC-C (C24)), EC 2.-.-.-
   mannosylinositol phosphorylceramide C (C24) [Golgi apparatus] + 1-phosphatidyl-1D-myo-inositol (1-16:0, 2-18:1) [gm] => inositol phosphomannosylinositol phosphoceramide C (C24) [Golgi apparatus] + diglyceride (1-16:0, 2-18:1) [gm]
   Genes: A0A1D8PEJ5
   Evidence: PMID 18296751, 9368028

54. inositolphosphotransferase (PI (1-16:1, 2-18:1) MIPC-C (C24)), EC 2.-.-.-
   mannosylinositol phosphorylceramide C (C24) [Golgi apparatus] + 1-phosphatidyl-1D-myo-inositol (1-16:1, 2-18:1) [gm] => inositol phosphomannosylinositol phosphoceramide C (C24) [Golgi apparatus] + diglyceride (1-16:1, 2-18:1) [gm]
   Genes: A0A1D8PEJ5
   Evidence: PMID 18296751, 9368028

55. inositolphosphotransferase (PI (1-18:0, 2-18:1) MIPC-C (C24)), EC 2.-.-.-
   mannosylinositol phosphorylceramide C (C24) [Golgi apparatus] + 1-phosphatidyl-1D-myo-inositol (1-18:0, 2-18:1) [gm] => inositol phosphomannosylinositol phosphoceramide C (C24) [Golgi apparatus] + diglyceride (1-18:0, 2-18:1) [gm]
   Genes: A0A1D8PEJ5
   Evidence: PMID 18296751, 9368028

56. inositolphosphotransferase (PI (1-18:1, 2-18:1) MIPC-C (C24)), EC 2.-.-.-
   mannosylinositol phosphorylceramide C (C24) [Golgi apparatus] + 1-phosphatidyl-1D-myo-inositol (1-18:1, 2-18:1) [gm] => inositol phosphomannosylinositol phosphoceramide C (C24) [Golgi apparatus] + diglyceride (1-18:1, 2-18:1) [gm]
   Genes: A0A1D8PEJ5
   Evidence: PMID 18296751, 9368028

57. inositolphosphotransferase (PI (1-16:0, 2-16:1) MIPC-C (C26)), EC 2.-.-.-
   mannosylinositol phosphorylceramide C (C26) [Golgi apparatus] + 1-phosphatidyl-1D-myo-inositol (1-16:0, 2-16:1) [gm] => inositol phosphomannosylinositol phosphoceramide C (C26) [Golgi apparatus] + diglyceride (1-16:0, 2-16:1) [gm]
   Genes: A0A1D8PEJ5
   Evidence: PMID 18296751, 9368028

58. inositolphosphotransferase (PI (1-16:1, 2-16:1) MIPC-C (C26)), EC 2.-.-.-
   mannosylinositol phosphorylceramide C (C26) [Golgi apparatus] + 1-phosphatidyl-1D-myo-inositol (1-16:1, 2-16:1) [gm] => inositol phosphomannosylinositol phosphoceramide C (C26) [Golgi apparatus] + diglyceride (1-16:1, 2-16:1) [gm]
   Genes: A0A1D8PEJ5
   Evidence: PMID 18296751, 9368028

59. inositolphosphotransferase (PI (1-18:0, 2-16:1) MIPC-C (C26)), EC 2.-.-.-
   mannosylinositol phosphorylceramide C (C26) [Golgi apparatus] + 1-phosphatidyl-1D-myo-inositol (1-18:0, 2-16:1) [gm] => inositol phosphomannosylinositol phosphoceramide C (C26) [Golgi apparatus] + diglyceride (1-18:0, 2-16:1) [gm]
   Genes: A0A1D8PEJ5
   Evidence: PMID 18296751, 9368028

60. inositolphosphotransferase (PI (1-18:1, 2-16:1) MIPC-C (C26)), EC 2.-.-.-
   mannosylinositol phosphorylceramide C (C26) [Golgi apparatus] + 1-phosphatidyl-1D-myo-inositol (1-18:1, 2-16:1) [gm] => inositol phosphomannosylinositol phosphoceramide C (C26) [Golgi apparatus] + diglyceride (1-18:1, 2-16:1) [gm]
   Genes: A0A1D8PEJ5
   Evidence: PMID 18296751, 9368028

61. inositolphosphotransferase (PI (1-16:0, 2-18:1) MIPC-C (C26)), EC 2.-.-.-
   mannosylinositol phosphorylceramide C (C26) [Golgi apparatus] + 1-phosphatidyl-1D-myo-inositol (1-16:0, 2-18:1) [gm] => inositol phosphomannosylinositol phosphoceramide C (C26) [Golgi apparatus] + diglyceride (1-16:0, 2-18:1) [gm]
   Genes: A0A1D8PEJ5
   Evidence: PMID 18296751, 9368028

62. inositolphosphotransferase (PI (1-16:1, 2-18:1) MIPC-C (C26)), EC 2.-.-.-
   mannosylinositol phosphorylceramide C (C26) [Golgi apparatus] + 1-phosphatidyl-1D-myo-inositol (1-16:1, 2-18:1) [gm] => inositol phosphomannosylinositol phosphoceramide C (C26) [Golgi apparatus] + diglyceride (1-16:1, 2-18:1) [gm]
   Genes: A0A1D8PEJ5
   Evidence: PMID 18296751, 9368028

63. inositolphosphotransferase (PI (1-18:0, 2-18:1) MIPC-C (C26)), EC 2.-.-.-
   mannosylinositol phosphorylceramide C (C26) [Golgi apparatus] + 1-phosphatidyl-1D-myo-inositol (1-18:0, 2-18:1) [gm] => inositol phosphomannosylinositol phosphoceramide C (C26) [Golgi apparatus] + diglyceride (1-18:0, 2-18:1) [gm]
   Genes: A0A1D8PEJ5
   Evidence: PMID 18296751, 9368028

64. inositolphosphotransferase (PI (1-18:1, 2-18:1) MIPC-C (C26)), EC 2.-.-.-
   mannosylinositol phosphorylceramide C (C26) [Golgi apparatus] + 1-phosphatidyl-1D-myo-inositol (1-18:1, 2-18:1) [gm] => inositol phosphomannosylinositol phosphoceramide C (C26) [Golgi apparatus] + diglyceride (1-18:1, 2-18:1) [gm]
   Genes: A0A1D8PEJ5
   Evidence: PMID 18296751, 9368028

65. inositolphosphotransferase (PI (1-16:0, 2-16:1) MIPC-D (C24)), EC 2.-.-.-
   mannosylinositol phosphorylceramide D (C24) [Golgi apparatus] + 1-phosphatidyl-1D-myo-inositol (1-16:0, 2-16:1) [gm] => inositol phosphomannosylinositol phosphoceramide D (C24) [Golgi apparatus] + diglyceride (1-16:0, 2-16:1) [gm]
   Genes: A0A1D8PEJ5
   Evidence: PMID 18296751, 9368028

66. inositolphosphotransferase (PI (1-16:1, 2-16:1) MIPC-D (C24)), EC 2.-.-.-
   mannosylinositol phosphorylceramide D (C24) [Golgi apparatus] + 1-phosphatidyl-1D-myo-inositol (1-16:1, 2-16:1) [gm] => inositol phosphomannosylinositol phosphoceramide D (C24) [Golgi apparatus] + diglyceride (1-16:1, 2-16:1) [gm]
   Genes: A0A1D8PEJ5
   Evidence: PMID 18296751, 9368028

67. inositolphosphotransferase (PI (1-18:0, 2-16:1) MIPC-D (C24)), EC 2.-.-.-
   mannosylinositol phosphorylceramide D (C24) [Golgi apparatus] + 1-phosphatidyl-1D-myo-inositol (1-18:0, 2-16:1) [gm] => inositol phosphomannosylinositol phosphoceramide D (C24) [Golgi apparatus] + diglyceride (1-18:0, 2-16:1) [gm]
   Genes: A0A1D8PEJ5
   Evidence: PMID 18296751, 9368028

68. inositolphosphotransferase (PI (1-18:1, 2-16:1) MIPC-D (C24)), EC 2.-.-.-
   mannosylinositol phosphorylceramide D (C24) [Golgi apparatus] + 1-phosphatidyl-1D-myo-inositol (1-18:1, 2-16:1) [gm] => inositol phosphomannosylinositol phosphoceramide D (C24) [Golgi apparatus] + diglyceride (1-18:1, 2-16:1) [gm]
   Genes: A0A1D8PEJ5
   Evidence: PMID 18296751, 9368028

69. inositolphosphotransferase (PI (1-16:0, 2-18:1) MIPC-D (C24)), EC 2.-.-.-
   mannosylinositol phosphorylceramide D (C24) [Golgi apparatus] + 1-phosphatidyl-1D-myo-inositol (1-16:0, 2-18:1) [gm] => inositol phosphomannosylinositol phosphoceramide D (C24) [Golgi apparatus] + diglyceride (1-16:0, 2-18:1) [gm]
   Genes: A0A1D8PEJ5
   Evidence: PMID 18296751, 9368028

70. inositolphosphotransferase (PI (1-16:1, 2-18:1) MIPC-D (C24)), EC 2.-.-.-
   mannosylinositol phosphorylceramide D (C24) [Golgi apparatus] + 1-phosphatidyl-1D-myo-inositol (1-16:1, 2-18:1) [gm] => inositol phosphomannosylinositol phosphoceramide D (C24) [Golgi apparatus] + diglyceride (1-16:1, 2-18:1) [gm]
   Genes: A0A1D8PEJ5
   Evidence: PMID 18296751, 9368028

71. inositolphosphotransferase (PI (1-18:0, 2-18:1) MIPC-D (C24)), EC 2.-.-.-
   mannosylinositol phosphorylceramide D (C24) [Golgi apparatus] + 1-phosphatidyl-1D-myo-inositol (1-18:0, 2-18:1) [gm] => inositol phosphomannosylinositol phosphoceramide D (C24) [Golgi apparatus] + diglyceride (1-18:0, 2-18:1) [gm]
   Genes: A0A1D8PEJ5
   Evidence: PMID 18296751, 9368028

72. inositolphosphotransferase (PI (1-18:1, 2-18:1) MIPC-D (C24)), EC 2.-.-.-
   mannosylinositol phosphorylceramide D (C24) [Golgi apparatus] + 1-phosphatidyl-1D-myo-inositol (1-18:1, 2-18:1) [gm] => inositol phosphomannosylinositol phosphoceramide D (C24) [Golgi apparatus] + diglyceride (1-18:1, 2-18:1) [gm]
   Genes: A0A1D8PEJ5
   Evidence: PMID 18296751, 9368028

73. inositolphosphotransferase (PI (1-16:0, 2-16:1) MIPC-D (C26)), EC 2.-.-.-
   mannosylinositol phosphorylceramide D (C26) [Golgi apparatus] + 1-phosphatidyl-1D-myo-inositol (1-16:0, 2-16:1) [gm] => inositol phosphomannosylinositol phosphoceramide D (C26) [Golgi apparatus] + diglyceride (1-16:0, 2-16:1) [gm]
   Genes: A0A1D8PEJ5
   Evidence: PMID 18296751, 9368028

74. inositolphosphotransferase (PI (1-16:1, 2-16:1) MIPC-D (C26)), EC 2.-.-.-
   mannosylinositol phosphorylceramide D (C26) [Golgi apparatus] + 1-phosphatidyl-1D-myo-inositol (1-16:1, 2-16:1) [gm] => inositol phosphomannosylinositol phosphoceramide D (C26) [Golgi apparatus] + diglyceride (1-16:1, 2-16:1) [gm]
   Genes: A0A1D8PEJ5
   Evidence: PMID 18296751, 9368028

75. inositolphosphotransferase (PI (1-18:0, 2-16:1) MIPC-D (C26)), EC 2.-.-.-
   mannosylinositol phosphorylceramide D (C26) [Golgi apparatus] + 1-phosphatidyl-1D-myo-inositol (1-18:0, 2-16:1) [gm] => inositol phosphomannosylinositol phosphoceramide D (C26) [Golgi apparatus] + diglyceride (1-18:0, 2-16:1) [gm]
   Genes: A0A1D8PEJ5
   Evidence: PMID 18296751, 9368028

Subsystem: Sphingoglycolipid metabolism